Cardiolipin Biosynthesis CL(18:1(11Z)/20:4(5Z,8Z,11Z,14Z)/22:5(7Z,10Z,13Z,16Z,19Z)/18:1(11Z)) (SMP0028748, PW029625)

Organism: Homo sapiens
Category: Metabolic

Reactions and transport
1. NADH + Dihydroxyacetone phosphate + Hydrogen Ion => NAD + Glycerol 3-phosphate; catalyst: Glycerol-3-phosphate dehydrogenase [NAD(+)], cytoplasmic (GPD1)
2. Glycerol 3-phosphate + cis-Vaccenoyl-CoA => Coenzyme A + LPA(18:1(11Z)/0:0); catalyst: Glycerol-3-phosphate acyltransferase 1, mitochondrial (GPAM)
3. Arachidonyl-CoA + LPA(18:1(11Z)/0:0) => Coenzyme A + PA(18:1(11Z)/20:4(5Z,8Z,11Z,14Z)); catalyst: 1-acyl-sn-glycerol-3-phosphate acyltransferase epsilon (AGPAT5)
4. Cytidine triphosphate + PA(18:1(11Z)/20:4(5Z,8Z,11Z,14Z)) => CDP-DG(18:1(11Z)/20:4(5Z,8Z,11Z,14Z)) + Pyrophosphate; catalyst: Phosphatidate cytidylyltransferase 2 (CDS2); EC 2.7.7.41
5. CDP-DG(18:1(11Z)/20:4(5Z,8Z,11Z,14Z)) + Glycerol 3-phosphate => Cytidine monophosphate + PGP(18:1(11Z)/20:4(5Z,8Z,11Z,14Z)); catalyst: CDP-diacylglycerol--glycerol-3-phosphate 3-phosphatidyltransferase, mitochondrial (PGS1); EC 2.7.8.5
6. Water + PGP(18:1(11Z)/20:4(5Z,8Z,11Z,14Z)) => PG(18:1(11Z)/20:4(5Z,8Z,11Z,14Z)) + Phosphate; catalyst: Phosphatidylglycerophosphatase and protein-tyrosine phosphatase 1 (PTPMT1)
7. CDP-DG(22:5(7Z,10Z,13Z,16Z,19Z)/18:1(11Z)) + PG(18:1(11Z)/20:4(5Z,8Z,11Z,14Z)) => Cytidine monophosphate + CL(18:1(11Z)/20:4(5Z,8Z,11Z,14Z)/22:5(7Z,10Z,13Z,16Z,19Z)/18:1(11Z)); catalyst: Cardiolipin synthase (CRLS1)

Linked pathways
Glycolysis via Dihydroxyacetone phosphate

Proteins
Phosphatidate cytidylyltransferase 2 (CDS2, O95674); Cardiolipin synthase (CRLS1, Q9UJA2); CDP-diacylglycerol--glycerol-3-phosphate 3-phosphatidyltransferase, mitochondrial (PGS1, Q32NB8); Glycerol-3-phosphate acyltransferase 1, mitochondrial (GPAM, Q9HCL2); Glycerol-3-phosphate dehydrogenase [NAD(+)], cytoplasmic (GPD1, P21695); Phosphatidylglycerophosphatase and protein-tyrosine phosphatase 1 (PTPMT1, Q8WUK0); 1-acyl-sn-glycerol-3-phosphate acyltransferase epsilon (AGPAT5, Q9NUQ2)

Metabolites
Arachidonyl-CoA; CDP-DG(18:1(11Z)/20:4(5Z,8Z,11Z,14Z)); CDP-DG(22:5(7Z,10Z,13Z,16Z,19Z)/18:1(11Z)); CL(18:1(11Z)/20:4(5Z,8Z,11Z,14Z)/22:5(7Z,10Z,13Z,16Z,19Z)/18:1(11Z)); Coenzyme A; Cytidine monophosphate; Cytidine triphosphate; Dihydroxyacetone phosphate; Glycerol 3-phosphate; Hydrogen Ion; LPA(18:1(11Z)/0:0); NAD; NADH; PA(18:1(11Z)/20:4(5Z,8Z,11Z,14Z)); PG(18:1(11Z)/20:4(5Z,8Z,11Z,14Z)); PGP(18:1(11Z)/20:4(5Z,8Z,11Z,14Z)); Phosphate; Pyrophosphate; Water; cis-Vaccenoyl-CoA

Description
Cardiolipin (CL) is an important component of the inner mitochondrial membrane where it constitutes about 20% of the total lipid composition. It is essential for the optimal function of numerous enzymes that are involved in mitochondrial energy metabolism. (Wikipedia) Cardiolipin biosynthesis occurs mainly in the mitochondria, but there also exists an alternative synthesis route for CDP-diacylglycerol that takes place in the endoplasmic reticulum. This second route may supplement this pathway. All membrane-localized enzymes are coloured dark green in the image. First, dihydroxyacetone phosphate (or glycerone phosphate) from glycolysis is used by the cytosolic enzyme glycerol-3-phosphate dehydrogenase [NAD(+)] to synthesize sn-glycerol 3-phosphate. Second, the mitochondrial outer membrane enzyme glycerol-3-phosphate acyltransferase esterifies an acyl-group to the sn-1 position of sn-glycerol 3-phosphate to form 1-acyl-sn-glycerol 3-phosphate (lysophosphatidic acid or LPA). Third, the enzyme 1-acyl-sn-glycerol-3-phosphate acyltransferase converts LPA into phosphatidic acid (PA or 1,2-diacyl-sn-glycerol 3-phosphate) by esterifying an acyl-group to the sn-2 position of the glycerol backbone. PA is then transferred to the inner mitochondrial membrane to continue cardiolipin synthesis. Fourth, magnesium-dependent phosphatidate cytidylyltransferase catalyzes the conversion of PA into CDP-diacylglycerol. Fifth, CDP-diacylglycerol--glycerol-3-phosphate 3-phosphatidyltransferase synthesizes phosphatidylglycerophosphate (PGP). Sixth, phosphatidylglycerophosphatase and protein-tyrosine phosphatase dephosphorylates PGP to form phosphatidylglycerol (PG). Last, cardiolipin synthase catalyzes the synthesis of cardiolipin by transferring a phosphatidyl group from a second CDP-diacylglycerol to PG. It requires a divalent metal cation cofactor.

References
PMID 16678169, PMID 21173190, PMID 22409430, PMID 18238778, PMID 16460752, PMID 24549054, PMID 7772607, PMID 14702039, PMID 17974005